One subsystem of GCF_022845735.1 (pascalaldo/bigg_models_data), a genome-scale metabolic model of an organism or community that the file does not name: 3 reactions and 2 genes.
The model file names no subsystems; reactions are grouped by the subsystem or pathway that their identifiers have in BiGG, VMH, KEGG or MetaCyc, so a group may be only a fragment of its pathway.

- L-Serine -> 2-aminoprop-2-enoate + H2O + H+ in the cytosol. SERDA, encoded by CLOINNGCF_022845735_13545.
- 2-aminoprop-2-enoate + H2O + H+ -> Ammonium + Pyruvate in the cytosol. APDH, no gene assigned.
- L-Serine <-> D-Serine in the cytosol. Serine racemase (EC 5.1.1.10, 5.1.1.18), encoded by CLOINNGCF_022845735_15490. Rhea 10980, 10981; KEGG R00589; MetaNetX MNXR104348.

Genes: CLOINNGCF_022845735_13545, CLOINNGCF_022845735_15490

Subsystem: Glycine, serine and threonine metabolism